# Pinene, camphor and geraniol degradation - Brevundimonas sp. DS20
KEGG pathway brd00907
Organism: Brevundimonas sp. DS20 (Prokaryotes > Bacteria > Alphaproteobacteria > Brevundimonas)
Derived from the reference map by orthology, which does not show that the pathway is active here.
Class: Metabolism > Metabolism of terpenoids and polyketides

Reactions:
* 3-Hydroxy-3-(4-methylpent-3-en-1-yl)glutaryl-CoA => 7-Methyl-3-oxo-6-octenoyl-CoA. 3-Hydroxy-3-(4-methylpent-3-en-1-yl)glutaryl-CoA <=> 7-Methyl-3-oxo-6-octenoyl-CoA + Acetate (R08090, EC 4.1.3.4). Catalysed by hydroxymethylglutaryl-CoA lyase: JL11_03155.
* 7-Methyl-3-oxo-6-octenoyl-CoA => 5-Methylhex-4-enoyl-CoA. 7-Methyl-3-oxo-6-octenoyl-CoA + CoA <=> 5-Methylhex-4-enoyl-CoA + Acetyl-CoA (R08091, EC 2.3.1.16). Catalysed by acetyl-CoA acyltransferase: JL11_01410.
* (2E)-5-Methylhexa-2,4-dienoyl-CoA => 3-Hydroxy-5-methylhex-4-enoyl-CoA. (2E)-5-Methylhexa-2,4-dienoyl-CoA + H2O <=> 3-Hydroxy-5-methylhex-4-enoyl-CoA (R08093, EC 4.2.1.17). Catalysed by 3-hydroxyacyl-CoA dehydrogenase / enoyl-CoA hydratase / 3-hydroxybutyryl-CoA epimerase: JL11_01280.
* 3-Hydroxy-5-methylhex-4-enoyl-CoA => 5-Methyl-3-oxo-4-hexenoyl-CoA. 3-Hydroxy-5-methylhex-4-enoyl-CoA + NAD+ <=> 5-Methyl-3-oxo-4-hexenoyl-CoA + NADH + H+ (R08094, EC 1.1.1.35). Catalysed by 3-hydroxyacyl-CoA dehydrogenase / enoyl-CoA hydratase / 3-hydroxybutyryl-CoA epimerase: JL11_01280.
* 5-Methyl-3-oxo-4-hexenoyl-CoA => 3-Methylcrotonyl-CoA. 5-Methyl-3-oxo-4-hexenoyl-CoA + CoA <=> 3-Methylcrotonyl-CoA + Acetyl-CoA (R08095, EC 2.3.1.16). Catalysed by acetyl-CoA acyltransferase: JL11_01410.
* cis-2-Methyl-5-isopropylhexa-2,5-dienoyl-CoA => 3-Hydroxy-2,6-dimethyl-5-methylene-heptanoyl-CoA. cis-2-Methyl-5-isopropylhexa-2,5-dienoyl-CoA + H2O <=> 3-Hydroxy-2,6-dimethyl-5-methylene-heptanoyl-CoA (R06411, EC 4.2.1.17). Catalysed by 3-hydroxyacyl-CoA dehydrogenase / enoyl-CoA hydratase / 3-hydroxybutyryl-CoA epimerase: JL11_01280.
* trans-2-Methyl-5-isopropylhexa-2,5-dienoyl-CoA => 3-Hydroxy-2,6-dimethyl-5-methylene-heptanoyl-CoA. trans-2-Methyl-5-isopropylhexa-2,5-dienoyl-CoA + H2O <=> 3-Hydroxy-2,6-dimethyl-5-methylene-heptanoyl-CoA (R06412, EC 4.2.1.17). Catalysed by 3-hydroxyacyl-CoA dehydrogenase / enoyl-CoA hydratase / 3-hydroxybutyryl-CoA epimerase: JL11_01280.
